Salmonella_enterica_subsp._enterica_serovar_Typhimurium_str._LT2_SEED_model (yw595/SEED): Pyrimidine metabolism
Organism: Salmonella enterica subsp. enterica serovar Typhimurium str. LT2
65 reactions and 45 genes.
The model file names no subsystems; reactions are grouped by the subsystem or pathway that their identifiers have in BiGG, VMH, KEGG or MetaCyc, so a group may be only a fragment of its pathway.

- H2O + 2',3'-Cyclic UMP => 3'-UMP in the cytosol. 2',3'-Cyclic UMP 3'-nucleotidohydrolase (EC 3.1.4.16), encoded by peg.4628.
- ATP + CMP <=> ADP + CDP in the cytosol. ATP:CMP phosphotransferase (EC 2.7.4.14, 2.7.4.25), encoded by peg.1033.
- CDP + trdrd => H2O + dCDP + trdox in the cytosol. 2'-Deoxycytidine diphosphate:oxidized-thioredoxin 2'-oxidoreductase (EC 1.17.4.1), encoded by (peg.2410 and peg.2411) or (peg.2964 and peg.2965 and peg.2966).
- Uridine + dCTP <=> UMP + dCDP in the cytosol. dCTP:uridine 5'-phosphotransferase (EC 2.7.1.48), encoded by peg.2245.
- H2O + UMP => Phosphate + H+ + Uridine in the cytosol. Uridine 5'-monophosphate phosphohydrolase (EC 3.1.3.5), encoded by (peg.528) or (peg.4327) or (peg.35).
- dGTP + Uridine <=> UMP + dGDP in the cytosol. dGTP:uridine 5'-phosphotransferase (EC 2.7.1.48), encoded by peg.2245.
- ITP + Uridine <=> IDP + UMP in the cytosol. ITP:uridine 5'-phosphotransferase (EC 2.7.1.48), encoded by peg.2245.
- ITP + Cytidine <=> CMP + IDP in the cytosol. ITP:cytidine 5'-phosphotransferase (EC 2.7.1.48), encoded by peg.1033.
- UTP + Uridine <=> UDP + UMP in the cytosol. UTP:uridine 5'-phosphotransferase (EC 2.7.1.48), encoded by peg.2245.
- Uridine + dUTP <=> UMP + dUDP in the cytosol. dUTP:uridine 5'-phosphotransferase (EC 2.7.1.48), encoded by peg.2245.
- dATP + Uridine <=> UMP + dADP in the cytosol. dATP:uridine 5'-phosphotransferase (EC 2.7.1.48), encoded by peg.2245.
- ATP + UMP <=> ADP + UDP in the cytosol. ATP:nucleoside-phosphate phosphotransferase (EC 2.7.4.4), encoded by peg.231.
- Uridine + TTP <=> UMP + dTDP in the cytosol. dTTP:uridine 5'-phosphotransferase (EC 2.7.1.48), encoded by peg.2245.
- ATP + Uridine <=> ADP + UMP in the cytosol. ATP:uridine 5'-phosphotransferase (EC 2.7.1.48), encoded by peg.2245.
- GTP + Uridine <=> GDP + UMP in the cytosol. GTP:uridine 5'-phosphotransferase (EC 2.7.1.48), encoded by peg.2245.
- ATP + dTMP <=> ADP + dTDP in the cytosol. ATP:dTMP phosphotransferase (EC 2.7.4.9), encoded by peg.1269.
- ATP + dTDP <=> ADP + TTP in the cytosol. ATP:nucleoside-diphosphate phosphatransferase (EC 2.7.4.6), encoded by peg.2663.
- TTP + Cytidine <=> CMP + dTDP in the cytosol. dTTP:cytidine 5'-phosphotransferase (EC 2.7.1.48), encoded by peg.2245.
- dATP + Cytidine <=> CMP + dADP in the cytosol. dATP:cytidine 5'-phosphotransferase (EC 2.7.1.48), encoded by peg.2245.
- dUTP + Cytidine <=> CMP + dUDP in the cytosol. dUTP:cytidine 5'-phosphotransferase (EC 2.7.1.48), encoded by peg.2245.
- ATP + dUDP <=> ADP + dUTP in the cytosol. ATP:nucleoside-diphosphate phosphatransferase (EC 2.7.4.6), encoded by peg.2663.
- H2O + dUTP => PPi + dUMP in the cytosol. dUTP nucleotidohydrolase (EC 3.6.1.23), encoded by (peg.3947) or (peg.3124).
- 5-10-Methylenetetrahydrofolate + dUMP => dTMP + Dihydrofolate in the cytosol. 5,10-Methylenetetrahydrofolate:dUMP C-methyltransferase (EC 2.1.1.45), encoded by peg.3176.
- ATP + Thymidine <=> ADP + dTMP in the cytosol. ATP:thymidine 5'-phosphotransferase (EC 2.7.1.21), encoded by peg.1846.
- H2O + dTMP => Phosphate + H+ + Thymidine in the cytosol. Thymidylate 5'-phosphohydrolase (EC 3.1.3.5), encoded by (peg.528) or (peg.4327) or (peg.35).
- Phosphate + H+ + Thymidine <=> Thymine + deoxyribose-1-phosphate in the cytosol. Thymidine:orthophosphate deoxyribosyltransferase (EC 2.4.2.2, 2.4.2.4), encoded by peg.4810.
- Phosphate + H+ + Deoxyuridine <=> Uracil + deoxyribose-1-phosphate in the cytosol. deoxyuridine:orthophosphate 2-deoxy-D-ribosyltransferase (EC 2.4.2.1), encoded by peg.4812.
- Phosphate + H+ + Uridine <=> Uracil + Ribose 1-phosphate in the cytosol. Uridine:orthophosphate ribosyltransferase (EC 2.4.2.3), encoded by peg.4187.
- Uracil + PRPP => PPi + UMP in the cytosol. UMP:pyrophosphate phosphoribosyltransferase (EC 2.4.2.9), encoded by peg.2636.
- Uracil + ribose-5-phosphate <=> H2O + Pseudouridine 5'-phosphate in the cytosol. Uracil hydro-lyase (adding D-ribose 5-phosphate) (EC 4.2.1.70), encoded by (peg.1255 and peg.1308 and peg.1816 and peg.2354 and peg.2808 and peg.99) or (peg.2507 and peg.3483).
- ATP + Deoxyuridine <=> ADP + dUMP in the cytosol. ATP:deoxyuridine 5'-phosphotransferase (EC 2.7.1.21), encoded by peg.1846.
- H2O + dUMP => Phosphate + H+ + Deoxyuridine in the cytosol. 5'-nucleotidase (dUMP) (EC 3.1.3.5), encoded by (peg.4800) or (peg.528) or (peg.4327) or (peg.35).
- ATP + dUMP <=> ADP + dUDP in the cytosol. ATP:dTMP phosphotransferase (EC 2.7.4.4), encoded by peg.231.
- dGTP + Cytidine <=> CMP + dGDP in the cytosol. dGTP:cytidine 5'-phosphotransferase (EC 2.7.1.48), encoded by peg.2245.
- ATP + dCDP <=> ADP + dCTP in the cytosol. ATP:nucleoside-diphosphate phosphatransferase (EC 2.7.4.6), encoded by peg.2663.
- H2O + H+ + dCTP => NH3 + dUTP in the cytosol. dCTP aminohydrolase (EC 3.5.4.13), encoded by peg.2244.
- dCTP + Cytidine <=> CMP + dCDP in the cytosol. dCTP:cytidine 5'-phosphotransferase (EC 2.7.1.48), encoded by peg.2245.
- ATP + dCMP <=> ADP + dCDP in the cytosol. ATP:CMP phosphotransferase (EC 2.7.4.14, 2.7.4.25), encoded by peg.1033.
- NADPH + H+ + trdox <=> NADP + trdrd in the cytosol. TRDR (EC 1.8.1.9), encoded by peg.1009.
- CTP + trdrd => H2O + dCTP + trdox in the cytosol. Ribonucleotide reductase: CTP (EC 1.17.4.2), encoded by peg.4682.
- UDP + trdrd => H2O + dUDP + trdox in the cytosol. 2'-Deoxyuridine 5'-diphosphate:oxidized-thioredoxin (EC 1.17.4.1), encoded by (peg.2410 and peg.2411) or (peg.2964 and peg.2965 and peg.2966).
- UTP + trdrd => H2O + dUTP + trdox in the cytosol. Ribonucleotide reductase: UTP (EC 1.17.4.2), encoded by peg.4682.
- ATP + CDP <=> ADP + CTP in the cytosol. ATP:nucleoside-diphosphate phosphatransferase (EC 2.7.4.6), encoded by peg.2663.
- ATP + NH3 + UTP <=> ADP + Phosphate + CTP + 2 H+ in the cytosol. UTP:ammonia ligase(ADP-forming) (EC 6.3.4.2), encoded by peg.3123.
- H2O + CTP + H+ => NH3 + UTP in the cytosol. CTP aminohydrolase (EC 3.5.4.13), encoded by peg.2244.
- ATP + UDP <=> ADP + UTP in the cytosol. ATP:nucleoside-diphosphate phosphatransferase (EC 2.7.4.6), encoded by peg.2663.
- H2O + UTP => PPi + UMP in the cytosol. Uridine triphosphate pyrophosphohydrolase (EC 3.6.1.8), encoded by peg.3124.
- UTP + Cytidine <=> UDP + CMP in the cytosol. UTP:cytidine 5'-phosphotransferase (EC 2.7.1.48), encoded by peg.2245.
- H2O + ATP + L-Glutamine + UTP => ADP + Phosphate + L-Glutamate + CTP + 2 H+ in the cytosol. UTP:ammonia ligase(ADP-forming) (EC 6.3.4.2), encoded by peg.3123.
- H2O + H+ + 5-Methylcytosine => NH3 + Thymine in the cytosol. 5-Methylcytosine aminohydrolase (EC 3.5.4.1), encoded by peg.3535.
- H2O + dCMP => Phosphate + H+ + Deoxycytidine in the cytosol. 2'-Deoxycytidine 5'-monophosphate phosphohydrolase (EC 3.1.3.5), encoded by (peg.528) or (peg.4327) or (peg.35).
- H2O + H+ + Deoxycytidine => NH3 + Deoxyuridine in the cytosol. Deoxycytidine aminohydrolase (EC 3.5.4.5), encoded by peg.2310.
- H2O + S-Dihydroorotate <=> H+ + N-Carbamoyl-L-aspartate in the cytosol. (S)-Dihydroorotate amidohydrolase (EC 3.5.2.3), encoded by peg.1231.
- H2O + UDP-glucose => Glucose-1-phosphate + UMP in the cytosol. UDPglucose pyrophosphohydrolase (EC 3.6.1.8), encoded by peg.528.
- H2O + 2',3'-Cyclic CMP => 3'-CMP in the cytosol. 2',3'-Cyclic CMP 3'-nucleotidohydrolase (EC 3.1.4.16), encoded by peg.4628.
- H2O + H+ + Cytosine => NH3 + Uracil in the cytosol. Cytosine aminohydrolase (EC 3.5.4.1), encoded by peg.3535.
- H2O + 2 ATP + L-Glutamine + H2CO3 => 2 ADP + Phosphate + L-Glutamate + H+ + Carbamoylphosphate in the cytosol. Carbon-dioxide:L-glutamine amido-ligase (ADP-forming, (EC 6.3.5.5), encoded by peg.68 and peg.69.
- L-Aspartate + Carbamoylphosphate => Phosphate + 2 H+ + N-Carbamoyl-L-aspartate in the cytosol. Carbamoyl-phosphate:L-aspartate carbamoyltransferase (EC 2.1.3.2), encoded by peg.4692 and peg.4693.
- O2 + S-Dihydroorotate => H2O2 + Orotate in the cytosol. (S)-Dihydroorotate:oxygen oxidoreductase (EC 1.3.3.1), encoded by peg.1122.
- PRPP + Orotate => PPi + Orotidylic acid in the cytosol. Orotidine-5'-phosphate:pyrophosphate phosphoribosyltransferase (EC 2.4.2.10), encoded by peg.3949.
- H+ + Orotidylic acid => CO2 + UMP in the cytosol. Orotidine-5'-phosphate carboxy-lyase (EC 4.1.1.23), encoded by peg.1802.
- H2O + CMP => Phosphate + H+ + Cytidine in the cytosol. Cytidine-5'-monophosphate phosphohydrolase (EC 3.1.3.5), encoded by (peg.528) or (peg.4327) or (peg.35).
- GTP + Cytidine <=> GDP + CMP in the cytosol. GTP:cytidine 5'-phosphotransferase (EC 2.7.1.48), encoded by peg.2245.
- H2O + H+ + Cytidine => NH3 + Uridine in the cytosol. Cytidine aminohydrolase (EC 3.5.4.5), encoded by peg.2310.
- ATP + Cytidine <=> ADP + CMP in the cytosol. ATP:cytidine 5'-phosphotransferase (EC 2.7.1.48), encoded by peg.2245.